Pathway: Biosynthesis of cofactors - Myroides profundi
KEGG pathway mpw01240
Organism: Myroides profundi (Prokaryotes > Bacteria > Bacteroidota > Myroides)
Genes are placed on KEGG's reference pathway by orthology. The organism may not use every step.
Class: Pathway map

Heme biosynthesis, plants and bacteria, glutamate => heme (module M00121, complete in this genome):
(1) L-Glutamate => L-Glutamyl-tRNA(Glu). tRNA(Glu) + L-Glutamate + ATP <=> L-Glutamyl-tRNA(Glu) + Diphosphate + AMP (R05578, EC 6.1.1.17). Catalysed by glutamyl-tRNA synthetase: MPR_0019.
(2) L-Glutamyl-tRNA(Glu) => (S)-4-Amino-5-oxopentanoate. L-Glutamyl-tRNA(Glu) + NADPH + H+ <=> (S)-4-Amino-5-oxopentanoate + tRNA(Glu) + NADP+ (R04109, EC 1.2.1.70). Catalysed by glutamyl-tRNA reductase: MPR_3474.
(3) (S)-4-Amino-5-oxopentanoate => 5-Aminolevulinate. 5-Aminolevulinate <=> (S)-4-Amino-5-oxopentanoate (R02272, EC 5.4.3.8). Catalysed by glutamate-1-semialdehyde 2,1-aminomutase: MPR_3248.
(4) 5-Aminolevulinate => Porphobilinogen. 2 5-Aminolevulinate <=> Porphobilinogen + 2 H2O (R00036, EC 4.2.1.24). Catalysed by porphobilinogen synthase: MPR_3468.
(5) Porphobilinogen => Hydroxymethylbilane. 4 Porphobilinogen + H2O <=> Hydroxymethylbilane + 4 Ammonia (R00084, EC 2.5.1.61). Catalysed by hydroxymethylbilane synthase: MPR_3473.
(6) Hydroxymethylbilane => Uroporphyrinogen III. Hydroxymethylbilane <=> Uroporphyrinogen III + H2O (R03165, EC 4.2.1.75). Catalysed by uroporphyrinogen-III synthase: MPR_3337, MPR_3472.
(7) Uroporphyrinogen III => Coproporphyrinogen III. Uroporphyrinogen III <=> Coproporphyrinogen III + 4 CO2 (R03197, EC 4.1.1.37). Catalysed by uroporphyrinogen decarboxylase: MPR_3471.
(8) Coproporphyrinogen III => Protoporphyrinogen IX. Coproporphyrinogen III + Oxygen <=> Protoporphyrinogen IX + 2 CO2 + 2 H2O (R03220, EC 1.3.3.3). Catalysed by coproporphyrinogen III oxidase: MPR_3469. Alternatively: Coproporphyrinogen III + 2 S-Adenosyl-L-methionine <=> Protoporphyrinogen IX + 2 CO2 + 2 L-Methionine + 2 5'-Deoxyadenosine (R06895, EC 1.3.98.3). Catalysed by oxygen-independent coproporphyrinogen III oxidase: MPR_1612.
(9) Protoporphyrinogen IX => Protoporphyrin. Protoporphyrinogen IX + 3 Acceptor <=> Protoporphyrin + 3 Reduced acceptor (R12605, EC 1.3.99.-). Catalysed by protoporphyrinogen IX oxidase: MPR_3477.
(10) Protoporphyrin => Heme. Protoporphyrin + Fe2+ <=> Heme + 2 H+ (R00310, EC 4.98.1.1). Catalysed by protoporphyrin/coproporphyrin ferrochelatase: MPR_3476.

NAD biosynthesis, tryptophan => quinolinate => NAD (module M00912, complete in this genome):
(1) L-Tryptophan => L-Formylkynurenine. L-Tryptophan + Oxygen <=> L-Formylkynurenine (R00678, EC 1.13.11.11). Catalysed by tryptophan 2,3-dioxygenase: MPR_0176.
(2) L-Formylkynurenine => L-Kynurenine. L-Formylkynurenine + H2O <=> Formate + L-Kynurenine (R01959, EC 3.5.1.9). Catalysed by arylformamidase: MPR_0339.
(3) L-Kynurenine => 3-Hydroxy-L-kynurenine. L-Kynurenine + Oxygen + NADPH + H+ <=> 3-Hydroxy-L-kynurenine + NADP+ + H2O (R01960, EC 1.14.13.9). Catalysed by kynurenine 3-monooxygenase: MPR_0678.
(4) 3-Hydroxy-L-kynurenine => 3-Hydroxyanthranilate. 3-Hydroxy-L-kynurenine + H2O <=> 3-Hydroxyanthranilate + L-Alanine (R02668, EC 3.7.1.3). Catalysed by kynureninase: MPR_0676, MPR_1698.
(5) 3-Hydroxyanthranilate => 2-Amino-3-carboxymuconate semialdehyde. 3-Hydroxyanthranilate + Oxygen <=> 2-Amino-3-carboxymuconate semialdehyde (R02665, EC 1.13.11.6). Catalysed by 3-hydroxyanthranilate 3,4-dioxygenase: MPR_3602.
(6) 2-Amino-3-carboxymuconate semialdehyde => Quinolinate. Quinolinate + H2O <=> 2-Amino-3-carboxymuconate semialdehyde (R04293). Non-enzymatic.
(7) Quinolinate => Nicotinate D-ribonucleotide. Nicotinate D-ribonucleotide + Diphosphate + CO2 <=> Quinolinate + 5-Phospho-alpha-D-ribose 1-diphosphate (R03348, EC 2.4.2.19). Catalysed by nicotinate-nucleotide pyrophosphorylase (carboxylating): MPR_2961.
(8) Nicotinate D-ribonucleotide => Deamino-NAD+. ATP + Nicotinate D-ribonucleotide <=> Diphosphate + Deamino-NAD+ (R03005, EC 2.7.7.18). Catalysed by nicotinate-nucleotide adenylyltransferase: MPR_0078.
(9) Deamino-NAD+ => NAD+. ATP + Deamino-NAD+ + Ammonia <=> AMP + Diphosphate + NAD+ (R00189, EC 6.3.1.5). Catalysed by NAD+ synthase: MPR_3454.

Pyrimidine ribonucleotide biosynthesis, UMP => UDP/UTP,CDP/CTP (module M00052, complete in this genome):
(1) UMP <=> UDP. ATP + UMP <=> ADP + UDP (R00158, EC 2.7.4.22). Catalysed by uridylate kinase: MPR_0508.
(2) UDP <=> UTP. ATP + UDP <=> ADP + UTP (R00156, EC 2.7.4.6). Catalysed by nucleoside-diphosphate kinase: MPR_2789.
(3) UTP => CTP. ATP + UTP + Ammonia <=> ADP + Orthophosphate + CTP (R00571, EC 6.3.4.2). Catalysed by CTP synthase: MPR_1605. Alternatively: ATP + UTP + L-Glutamine + H2O <=> ADP + Orthophosphate + CTP + L-Glutamate (R00573, EC 6.3.4.2). Catalysed by CTP synthase: MPR_1605.
(4) CTP <=> CDP. ATP + CDP <=> ADP + CTP (R00570, EC 2.7.4.6). Catalysed by nucleoside-diphosphate kinase: MPR_2789.

Pantothenate biosynthesis, valine/L-aspartate => pantothenate (module M00119, complete in this genome):
(1) L-Valine <=> 3-Methyl-2-oxobutanoic acid. L-Valine + 2-Oxoglutarate <=> 3-Methyl-2-oxobutanoic acid + L-Glutamate (R01214, EC 2.6.1.42). Catalysed by branched-chain amino acid aminotransferase: MPR_0857, MPR_2536.
(2) 3-Methyl-2-oxobutanoic acid => 2-Dehydropantoate. 5,10-Methylenetetrahydrofolate + 3-Methyl-2-oxobutanoic acid + H2O <=> Tetrahydrofolate + 2-Dehydropantoate (R01226, EC 2.1.2.11). Catalysed by 3-methyl-2-oxobutanoate hydroxymethyltransferase: MPR_1052.
(3) 2-Dehydropantoate => (R)-Pantoate. (R)-Pantoate + NADP+ <=> 2-Dehydropantoate + NADPH + H+ (R02472, EC 1.1.1.169). Catalysed by 2-dehydropantoate 2-reductase: MPR_1599.
(4) New starting compound: L-Aspartate => beta-Alanine. L-Aspartate <=> beta-Alanine + CO2 (R00489, EC 4.1.1.11). Catalysed by aspartate 1-decarboxylase: MPR_0140.
(5) (R)-Pantoate + beta-Alanine => Pantothenate. ATP + (R)-Pantoate + beta-Alanine <=> AMP + Diphosphate + Pantothenate (R02473, EC 6.3.2.1). Catalysed by pantoate--beta-alanine ligase: MPR_0141.

Coenzyme A biosynthesis, pantothenate => CoA (module M00120, complete in this genome):
(1) Pantothenate => D-4'-Phosphopantothenate. ATP + Pantothenate <=> ADP + D-4'-Phosphopantothenate (R03018, EC 2.7.1.33). Catalysed by type III pantothenate kinase: MPR_0615.
(2) D-4'-Phosphopantothenate => (R)-4'-Phosphopantothenoyl-L-cysteine. CTP + D-4'-Phosphopantothenate + L-Cysteine <=> CMP + Diphosphate + (R)-4'-Phosphopantothenoyl-L-cysteine (R04231, EC 6.3.2.5). Catalysed by phosphopantothenoylcysteine decarboxylase / phosphopantothenate---cysteine ligase: MPR_2941.
(3) (R)-4'-Phosphopantothenoyl-L-cysteine => Pantetheine 4'-phosphate. (R)-4'-Phosphopantothenoyl-L-cysteine <=> Pantetheine 4'-phosphate + CO2 (R03269, EC 4.1.1.36). Catalysed by phosphopantothenoylcysteine decarboxylase / phosphopantothenate---cysteine ligase: MPR_2941.
(4) Pantetheine 4'-phosphate => Dephospho-CoA. ATP + Pantetheine 4'-phosphate <=> Diphosphate + Dephospho-CoA (R03035, EC 2.7.7.3). Catalysed by pantetheine-phosphate adenylyltransferase: MPR_0765.
(5) Dephospho-CoA => CoA. ATP + Dephospho-CoA <=> ADP + CoA (R00130, EC 2.7.1.24). Catalysed by dephospho-CoA kinase: MPR_1557.

Biotin biosynthesis, pimeloyl-ACP/CoA => biotin (module M00123, complete in this genome):
(1) Pimeloyl-[acyl-carrier protein] => 8-Amino-7-oxononanoate. Pimeloyl-[acyl-carrier protein] + L-Alanine <=> 8-Amino-7-oxononanoate + Acyl-carrier protein + CO2 (R10124, EC 2.3.1.47). Catalysed by 8-amino-7-oxononanoate synthase: MPR_2238.
(2) New starting compound: Pimeloyl-CoA => 8-Amino-7-oxononanoate. Pimeloyl-CoA + L-Alanine <=> 8-Amino-7-oxononanoate + CoA + CO2 (R03210, EC 2.3.1.47). Catalysed by 8-amino-7-oxononanoate synthase: MPR_2238.
(3) 8-Amino-7-oxononanoate => 7,8-Diaminononanoate. S-Adenosyl-L-methionine + 8-Amino-7-oxononanoate <=> S-Adenosyl-4-methylthio-2-oxobutanoate + 7,8-Diaminononanoate (R03231, EC 2.6.1.62). Catalysed by adenosylmethionine---8-amino-7-oxononanoate aminotransferase: MPR_2236.
(4) 7,8-Diaminononanoate => Dethiobiotin. ATP + 7,8-Diaminononanoate + CO2 <=> ADP + Orthophosphate + Dethiobiotin (R03182, EC 6.3.3.3). Catalysed by dethiobiotin synthetase: MPR_2237.
(5) Dethiobiotin => Biotin. Dethiobiotin + Sulfur donor + 2 S-Adenosyl-L-methionine + 2 e- + 2 H+ <=> Biotin + 2 L-Methionine + 2 5'-Deoxyadenosine (R01078, EC 2.8.1.6). Catalysed by biotin synthase: MPR_1175.

Adenine ribonucleotide biosynthesis, IMP => ADP,ATP (module M00049, complete in this genome):
(1) IMP => N6-(1,2-Dicarboxyethyl)-AMP. GTP + IMP + L-Aspartate <=> GDP + Orthophosphate + N6-(1,2-Dicarboxyethyl)-AMP (R01135, EC 6.3.4.4). Catalysed by adenylosuccinate synthase: MPR_1132.
(2) N6-(1,2-Dicarboxyethyl)-AMP => AMP. N6-(1,2-Dicarboxyethyl)-AMP <=> Fumarate + AMP (R01083, EC 4.3.2.2). Catalysed by adenylosuccinate lyase: MPR_0772.
(3) AMP => ADP. ATP + AMP <=> 2 ADP (R00127, EC 2.7.4.3). Catalysed by adenylate kinase: MPR_3147.
(4) ADP => ATP. ATP + NDP <=> ADP + Nucleoside triphosphate (R00331, EC 2.7.4.6). Catalysed by nucleoside-diphosphate kinase: MPR_2789.

C1-unit interconversion, prokaryotes (module M00140, complete in this genome):
(1) Tetrahydrofolate => 5,10-Methylenetetrahydrofolate. 5,10-Methylenetetrahydrofolate + Glycine + H2O <=> Tetrahydrofolate + L-Serine (R00945, EC 2.1.2.1). Catalysed by glycine hydroxymethyltransferase: MPR_1480, MPR_1649.
(2) 5,10-Methylenetetrahydrofolate <=> 5,10-Methenyltetrahydrofolate. 5,10-Methylenetetrahydrofolate + NADP+ <=> 5,10-Methenyltetrahydrofolate + NADPH (R01220, EC 1.5.1.5). Catalysed by methylenetetrahydrofolate dehydrogenase (NADP+) / methenyltetrahydrofolate cyclohydrolase: MPR_0975.
(3) 5,10-Methenyltetrahydrofolate <=> 10-Formyltetrahydrofolate. 5,10-Methenyltetrahydrofolate + H2O <=> 10-Formyltetrahydrofolate + H+ (R01655, EC 3.5.4.9). Catalysed by methylenetetrahydrofolate dehydrogenase (NADP+) / methenyltetrahydrofolate cyclohydrolase: MPR_0975.
(4) 10-Formyltetrahydrofolate => Tetrahydrofolate. Tetrahydrofolate + Formate + ATP <=> ADP + Orthophosphate + 10-Formyltetrahydrofolate (R00943, EC 6.3.4.3). Catalysed by formate--tetrahydrofolate ligase: MPR_2891.

Lipoic acid biosynthesis, plants and bacteria, octanoyl-ACP => dihydrolipoyl-E2/H (module M00881, complete in this genome):
(1) Octanoyl-[acp] => [Lipoyl-carrier protein E2]-N6-octanoyl-L-lysine. Octanoyl-[acp] + Lipoyl-carrier protein E2 <=> [Lipoyl-carrier protein E2]-N6-octanoyl-L-lysine + Acyl-carrier protein (R12427, EC 2.3.1.181). Catalysed by lipoyl(octanoyl) transferase: MPR_3289.
(2) [Lipoyl-carrier protein E2]-N6-octanoyl-L-lysine => Enzyme N6-(dihydrolipoyl)lysine. [Lipoyl-carrier protein E2]-N6-octanoyl-L-lysine + [Fe-S] cluster scaffold protein carrying a [4Fe-4S]2+ cluster + 2 S-Adenosyl-L-methionine + 2 Reduced [2Fe-2S] ferredoxin + 8 H+ <=> Enzyme N6-(dihydrolipoyl)lysine + [Fe-S] cluster scaffold protein + 2 Hydrogen sulfide + 4 Fe2+ + 2 L-Methionine + 2 5'-Deoxyadenosine + 2 Oxidized [2Fe-2S] ferredoxin (R12423, EC 2.8.1.8). Catalysed by lipoyl synthase: MPR_0910.
(3) From the substrate of step 1: Octanoyl-[acp] => [Glycine cleavage system H]-N6-octanoyl-L-lysine. Octanoyl-[acp] + Glycine cleavage system H <=> [Glycine cleavage system H]-N6-octanoyl-L-lysine + Acyl-carrier protein (R12428, EC 2.3.1.181). Catalysed by lipoyl(octanoyl) transferase: MPR_3289.
(4) [Glycine cleavage system H]-N6-octanoyl-L-lysine => Dihydrolipoylprotein. [Glycine cleavage system H]-N6-octanoyl-L-lysine + [Fe-S] cluster scaffold protein carrying a [4Fe-4S]2+ cluster + 2 S-Adenosyl-L-methionine + 2 Reduced [2Fe-2S] ferredoxin + 8 H+ <=> Dihydrolipoylprotein + [Fe-S] cluster scaffold protein + 2 Hydrogen sulfide + 4 Fe2+ + 2 L-Methionine + 2 5'-Deoxyadenosine + 2 Oxidized [2Fe-2S] ferredoxin (R12424, EC 2.8.1.8). Catalysed by lipoyl synthase: MPR_0910.

Riboflavin biosynthesis, plants and bacteria, GTP => riboflavin/FMN/FAD (module M00125, partly present):
(1) GTP => 2,5-Diamino-6-(5-phospho-D-ribosylamino)pyrimidin-4(3H)-one. GTP + 4 H2O <=> Formate + 2,5-Diamino-6-(5-phospho-D-ribosylamino)pyrimidin-4(3H)-one + 2 Orthophosphate (R00425, EC 3.5.4.25). Catalysed by 3,4-dihydroxy 2-butanone 4-phosphate synthase / GTP cyclohydrolase II: MPR_2693.
(2) 2,5-Diamino-6-(5-phospho-D-ribosylamino)pyrimidin-4(3H)-one => 5-Amino-6-(5'-phosphoribosylamino)uracil. 2,5-Diamino-6-(5-phospho-D-ribosylamino)pyrimidin-4(3H)-one + H2O <=> 5-Amino-6-(5'-phosphoribosylamino)uracil + Ammonia (R03459, EC 3.5.4.26). Catalysed by diaminohydroxyphosphoribosylaminopyrimidine deaminase / 5-amino-6-(5-phosphoribosylamino)uracil reductase: MPR_2628.
(3) 5-Amino-6-(5'-phosphoribosylamino)uracil => 5-Amino-6-(5'-phospho-D-ribitylamino)uracil. 5-Amino-6-(5'-phospho-D-ribitylamino)uracil + NADP+ <=> 5-Amino-6-(5'-phosphoribosylamino)uracil + NADPH + H+ (R03458, EC 1.1.1.193). Catalysed by diaminohydroxyphosphoribosylaminopyrimidine deaminase / 5-amino-6-(5-phosphoribosylamino)uracil reductase: MPR_2628.
(4) 5-Amino-6-(5'-phospho-D-ribitylamino)uracil => 5-Amino-6-(1-D-ribitylamino)uracil. Reaction R07280. No gene is listed for this step.
(5) New starting compound: D-Ribulose 5-phosphate => L-3,4-Dihydroxybutan-2-one 4-phosphate. D-Ribulose 5-phosphate <=> L-3,4-Dihydroxybutan-2-one 4-phosphate + Formate (R07281, EC 4.1.99.12). Catalysed by 3,4-dihydroxy 2-butanone 4-phosphate synthase: MPR_2018; 3,4-dihydroxy 2-butanone 4-phosphate synthase / GTP cyclohydrolase II: MPR_2693.
(6) 5-Amino-6-(1-D-ribitylamino)uracil + L-3,4-Dihydroxybutan-2-one 4-phosphate => 6,7-Dimethyl-8-(D-ribityl)lumazine. 5-Amino-6-(1-D-ribitylamino)uracil + L-3,4-Dihydroxybutan-2-one 4-phosphate <=> 6,7-Dimethyl-8-(D-ribityl)lumazine + 2 H2O + Orthophosphate (R04457, EC 2.5.1.78). Catalysed by 6,7-dimethyl-8-ribityllumazine synthase: MPR_2997.
(7) 6,7-Dimethyl-8-(D-ribityl)lumazine => Riboflavin. 2 6,7-Dimethyl-8-(D-ribityl)lumazine <=> Riboflavin + 5-Amino-6-(1-D-ribitylamino)uracil (R00066, EC 2.5.1.9). Catalysed by riboflavin synthase: MPR_0238.
(8) Riboflavin => FMN. ATP + Riboflavin <=> ADP + FMN (R00549, EC 2.7.1.26). Catalysed by riboflavin kinase / FMN adenylyltransferase: MPR_0248.
(9) FMN => FAD. ATP + FMN <=> Diphosphate + FAD (R00161, EC 2.7.7.2). Catalysed by riboflavin kinase / FMN adenylyltransferase: MPR_0248.

Tetrahydrofolate biosynthesis, GTP => THF (module M00126, partly present):
(1) GTP => Formamidopyrimidine nucleoside triphosphate. GTP + H2O <=> Formamidopyrimidine nucleoside triphosphate (R00428, EC 3.5.4.16). Catalysed by GTP cyclohydrolase IA: MPR_1256.
(2) Formamidopyrimidine nucleoside triphosphate => 2,5-Diaminopyrimidine nucleoside triphosphate. Formamidopyrimidine nucleoside triphosphate + H2O <=> 2,5-Diaminopyrimidine nucleoside triphosphate + Formate (R05046, EC 3.5.4.16). Catalysed by GTP cyclohydrolase IA: MPR_1256.
(3) 2,5-Diaminopyrimidine nucleoside triphosphate <=> 2,5-Diamino-6-(5'-triphosphoryl-3',4'-trihydroxy-2'-oxopentyl)-amino-4-oxopyrimidine (R05048, EC 3.5.4.16). Catalysed by GTP cyclohydrolase IA: MPR_1256.
(4) 2,5-Diamino-6-(5'-triphosphoryl-3',4'-trihydroxy-2'-oxopentyl)-amino-4-oxopyrimidine => 7,8-Dihydroneopterin 3'-triphosphate. 7,8-Dihydroneopterin 3'-triphosphate + H2O <=> 2,5-Diamino-6-(5'-triphosphoryl-3',4'-trihydroxy-2'-oxopentyl)-amino-4-oxopyrimidine (R04639, EC 3.5.4.16). Catalysed by GTP cyclohydrolase IA: MPR_1256.
(5) 7,8-Dihydroneopterin 3'-triphosphate => Dihydroneopterin phosphate. Reaction R04638. No gene is listed for this step.
(6) Dihydroneopterin phosphate => 7,8-Dihydroneopterin. Reaction R04621. No gene is listed for this step.
Alternative to steps 5-6: 7,8-Dihydroneopterin 3'-triphosphate => 7,8-Dihydroneopterin. 7,8-Dihydroneopterin 3'-triphosphate + 3 H2O <=> 7,8-Dihydroneopterin + 3 Orthophosphate (R04620, EC 3.1.3.1). Catalysed by alkaline phosphatase: MPR_1668; alkaline phosphatase D: MPR_0153.
(7) 7,8-Dihydroneopterin => 6-(Hydroxymethyl)-7,8-dihydropterin. 7,8-Dihydroneopterin <=> Glycolaldehyde + 6-(Hydroxymethyl)-7,8-dihydropterin (R03504, EC 4.1.2.25). Catalysed by 7,8-dihydroneopterin aldolase/epimerase/oxygenase: MPR_0012.
(8) 6-(Hydroxymethyl)-7,8-dihydropterin => 6-Hydroxymethyl-7,8-dihydropterin diphosphate. Reaction R03503. No gene is listed for this step.
(9) From the product of step 7: 6-(Hydroxymethyl)-7,8-dihydropterin => Dihydropteroate. 6-(Hydroxymethyl)-7,8-dihydropterin + 4-Aminobenzoate <=> Dihydropteroate + H2O (R03066, EC 2.5.1.15). Catalysed by dihydropteroate synthase: MPR_2599.
(10) From the product of step 8: 6-Hydroxymethyl-7,8-dihydropterin diphosphate => Dihydropteroate. 6-Hydroxymethyl-7,8-dihydropterin diphosphate + 4-Aminobenzoate <=> Diphosphate + Dihydropteroate (R03067, EC 2.5.1.15). Catalysed by dihydropteroate synthase: MPR_2599.
(11) Dihydropteroate => Dihydrofolate. ATP + Dihydropteroate + L-Glutamate <=> ADP + Orthophosphate + Dihydrofolate (R02237, EC 6.3.2.12, 6.3.2.17). Catalysed by dihydrofolate synthase / folylpolyglutamate synthase: MPR_2749.
(12) Dihydrofolate <=> Tetrahydrofolate. Tetrahydrofolate + NAD+ <=> Dihydrofolate + NADH + H+ (R00936, EC 1.5.1.3). Catalysed by dihydrofolate reductase: MPR_0648. Alternatively: Tetrahydrofolate + NADP+ <=> Dihydrofolate + NADPH + H+ (R00939, EC 1.5.1.3). Catalysed by dihydrofolate reductase: MPR_0648.

Menaquinone biosynthesis, chorismate (+ polyprenyl-PP) => menaquinol (module M00116, partly present):
(1) Chorismate <=> Isochorismate. Reaction R01717. No gene is listed for this step.
(2) Isochorismate => 2-Succinyl-5-enolpyruvyl-6-hydroxy-3-cyclohexene-1-carboxylate. Isochorismate + 2-Oxoglutarate <=> 2-Succinyl-5-enolpyruvyl-6-hydroxy-3-cyclohexene-1-carboxylate + CO2 (R08165, EC 2.2.1.9). Catalysed by 2-succinyl-5-enolpyruvyl-6-hydroxy-3-cyclohexene-1-carboxylate synthase: MPR_2358.
(3) 2-Succinyl-5-enolpyruvyl-6-hydroxy-3-cyclohexene-1-carboxylate => (1R,6R)-6-Hydroxy-2-succinylcyclohexa-2,4-diene-1-carboxylate. Reaction R08166. No gene is listed for this step.
(4) (1R,6R)-6-Hydroxy-2-succinylcyclohexa-2,4-diene-1-carboxylate => 2-Succinylbenzoate. 2-Succinylbenzoate + H2O <=> (1R,6R)-6-Hydroxy-2-succinylcyclohexa-2,4-diene-1-carboxylate (R04031, EC 4.2.1.113). Catalysed by o-succinylbenzoate synthase: MPR_1795.
(5) 2-Succinylbenzoate => 2-Succinylbenzoyl-CoA. ATP + 2-Succinylbenzoate + CoA <=> AMP + Diphosphate + 2-Succinylbenzoyl-CoA (R04030, EC 6.2.1.26). Catalysed by o-succinylbenzoate---CoA ligase: MPR_2791.
(6) 2-Succinylbenzoyl-CoA => 1,4-Dihydroxy-2-naphthoyl-CoA. 2-Succinylbenzoyl-CoA <=> 1,4-Dihydroxy-2-naphthoyl-CoA + H2O (R07263, EC 4.1.3.36). Catalysed by naphthoate synthase: MPR_1799.
(7) 1,4-Dihydroxy-2-naphthoyl-CoA => 1,4-Dihydroxy-2-naphthoate. 1,4-Dihydroxy-2-naphthoyl-CoA + H2O <=> 1,4-Dihydroxy-2-naphthoate + CoA (R07262, EC 3.1.2.28). Catalysed by 1,4-dihydroxy-2-naphthoyl-CoA hydrolase: MPR_1833.
(8) 1,4-Dihydroxy-2-naphthoate + all-trans-Polyprenyl diphosphate => Demethylmenaquinol. all-trans-Polyprenyl diphosphate + 1,4-Dihydroxy-2-naphthoate <=> Demethylmenaquinol + Diphosphate + CO2 (R10757, EC 2.5.1.74). Catalysed by 1,4-dihydroxy-2-naphthoate polyprenyltransferase: MPR_1797.
(9) Demethylmenaquinol => Menaquinol. Demethylmenaquinol + S-Adenosyl-L-methionine <=> Menaquinol + S-Adenosyl-L-homocysteine (R09736, EC 2.1.1.163). Catalysed by demethylmenaquinone methyltransferase / 2-methoxy-6-polyprenyl-1,4-benzoquinol methylase: MPR_0633.

Thiamine biosynthesis, prokaryotes, AIR (+ DXP/tyrosine) => TMP/TPP (module M00127, partly present):
(1) Sulfur-carrier protein => Adenylyl-[sulfur-carrier protein]. Reaction R07459. No gene is listed for this step.
(2) Adenylyl-[sulfur-carrier protein] => Thiocarboxy-[sulfur-carrier protein]. Reaction R07461. No gene is listed for this step.
(3) New starting compound: L-Tyrosine => Iminoglycine. L-Tyrosine + S-Adenosyl-L-methionine + Reduced acceptor <=> Iminoglycine + 4-Cresol + 5'-Deoxyadenosine + L-Methionine + Acceptor (R10246, EC 4.1.99.19). Catalysed by 2-iminoacetate synthase: MPR_3384.
(4) 1-Deoxy-D-xylulose 5-phosphate + Iminoglycine + Thiocarboxy-[sulfur-carrier protein] => 2-[(2R,5Z)-2-Carboxy-4-methylthiazol-5(2H)-ylidene]ethyl phosphate. 1-Deoxy-D-xylulose 5-phosphate + Iminoglycine + Thiocarboxy-[sulfur-carrier protein] <=> 2-[(2R,5Z)-2-Carboxy-4-methylthiazol-5(2H)-ylidene]ethyl phosphate + Sulfur-carrier protein + 2 H2O (R10247, EC 2.8.1.10). Catalysed by thiazole synthase: MPR_3383.
(5) 2-[(2R,5Z)-2-Carboxy-4-methylthiazol-5(2H)-ylidene]ethyl phosphate => 2-(2-Carboxy-4-methylthiazol-5-yl)ethyl phosphate. Reaction R09977. No gene is listed for this step.
(6) New starting compound: Aminoimidazole ribotide => 4-Amino-2-methyl-5-(phosphooxymethyl)pyrimidine. Aminoimidazole ribotide + S-Adenosyl-L-methionine <=> 4-Amino-2-methyl-5-(phosphooxymethyl)pyrimidine + 5'-Deoxyadenosine + L-Methionine + Formate + CO (R03472, EC 4.1.99.17). Catalysed by phosphomethylpyrimidine synthase: MPR_3379.
(7) 4-Amino-2-methyl-5-(phosphooxymethyl)pyrimidine => 4-Amino-5-hydroxymethyl-2-methylpyrimidine diphosphate. ATP + 4-Amino-2-methyl-5-(phosphooxymethyl)pyrimidine <=> ADP + 4-Amino-5-hydroxymethyl-2-methylpyrimidine diphosphate (R04509, EC 2.7.4.7). Catalysed by hydroxymethylpyrimidine/phosphomethylpyrimidine kinase: MPR_3381.
(8) 4-Amino-5-hydroxymethyl-2-methylpyrimidine diphosphate + 2-(2-Carboxy-4-methylthiazol-5-yl)ethyl phosphate => Thiamin monophosphate. 4-Amino-5-hydroxymethyl-2-methylpyrimidine diphosphate + 2-(2-Carboxy-4-methylthiazol-5-yl)ethyl phosphate <=> Thiamin monophosphate + Diphosphate + CO2 (R10712, EC 2.5.1.3). Catalysed by thiamine-phosphate pyrophosphorylase: MPR_3380, MPR_3382.
(9) Thiamin monophosphate => Thiamin diphosphate. ATP + Thiamin monophosphate <=> ADP + Thiamin diphosphate (R00617, EC 2.7.4.16). Catalysed by thiamine-monophosphate kinase: MPR_3483.

De novo pyrimidine biosynthesis, glutamine (+ PRPP) => UMP (module M00051, partly present):
(1) L-Glutamine => Carbamoyl phosphate. 2 ATP + L-Glutamine + HCO3- + H2O <=> 2 ADP + Orthophosphate + L-Glutamate + Carbamoyl phosphate (R00575, EC 6.3.5.5). Catalysed by carbamoyl-phosphate synthase large subunit: MPR_0930, MPR_2129; carbamoyl-phosphate synthase small subunit: MPR_3097.
(2) Carbamoyl phosphate => N-Carbamoyl-L-aspartate. Carbamoyl phosphate + L-Aspartate <=> Orthophosphate + N-Carbamoyl-L-aspartate (R01397, EC 2.1.3.2). Catalysed by aspartate carbamoyltransferase catalytic subunit: MPR_2345.
(3) N-Carbamoyl-L-aspartate => (S)-Dihydroorotate. (S)-Dihydroorotate + H2O <=> N-Carbamoyl-L-aspartate (R01993, EC 3.5.2.3). Catalysed by dihydroorotase: MPR_1543, MPR_3334.
(4) (S)-Dihydroorotate => Orotate. (S)-Dihydroorotate + Quinone <=> Orotate + Hydroquinone (R01868, EC 1.3.5.2). Catalysed by dihydroorotate dehydrogenase: MPR_2525.
(5) Orotate + 5-Phospho-alpha-D-ribose 1-diphosphate => Orotidine 5'-phosphate. Orotidine 5'-phosphate + Diphosphate <=> Orotate + 5-Phospho-alpha-D-ribose 1-diphosphate (R01870, EC 2.4.2.10). Catalysed by orotate phosphoribosyltransferase: MPR_0763.
(6) Orotidine 5'-phosphate => UMP. Orotidine 5'-phosphate <=> UMP + CO2 (R00965, EC 4.1.1.23). Catalysed by orotidine-5'-phosphate decarboxylase: MPR_1441.

Further reactions:
Uroporphyrinogen III => Precorrin 2. 2 S-Adenosyl-L-methionine + Uroporphyrinogen III <=> 2 S-Adenosyl-L-homocysteine + Precorrin 2 (R03194, EC 2.1.1.107). Catalysed by uroporphyrin-III C-methyltransferase: MPR_1881.
Malonyl-[acp] methyl ester => 3-Ketoglutaryl-[acp] methyl ester. Malonyl-[acp] methyl ester + Malonyl-[acyl-carrier protein] <=> 3-Ketoglutaryl-[acp] methyl ester + CO2 + Acyl-carrier protein (R10115, EC 2.3.1.179). Catalysed by 3-oxoacyl-[acyl-carrier-protein] synthase II: MPR_3525.
3-Ketoglutaryl-[acp] methyl ester => 3-Hydroxyglutaryl-[acp] methyl ester. 3-Ketoglutaryl-[acp] methyl ester + NADPH + H+ <=> 3-Hydroxyglutaryl-[acp] methyl ester + NADP+ (R10116, EC 1.1.1.100). Catalysed by 3-oxoacyl-[acyl-carrier protein] reductase: MPR_2006.
Glutaryl-[acp] methyl ester => 3-Ketopimeloyl-[acp] methyl ester. Glutaryl-[acp] methyl ester + Malonyl-[acyl-carrier protein] <=> 3-Ketopimeloyl-[acp] methyl ester + CO2 + Acyl-carrier protein (R10119, EC 2.3.1.179). Catalysed by 3-oxoacyl-[acyl-carrier-protein] synthase II: MPR_3525.
3-Ketopimeloyl-[acp] methyl ester => 3-Hydroxypimeloyl-[acp] methyl ester. 3-Ketopimeloyl-[acp] methyl ester + NADPH + H+ <=> 3-Hydroxypimeloyl-[acp] methyl ester + NADP+ (R10120, EC 1.1.1.100). Catalysed by 3-oxoacyl-[acyl-carrier protein] reductase: MPR_2006.
2-Methoxy-6-all-trans-polyprenyl-1,4-benzoquinol => 5-Methoxy-2-methyl-3-(all-trans-polyprenyl)benzene-1,4-diol. S-Adenosyl-L-methionine + 2-Methoxy-6-all-trans-polyprenyl-1,4-benzoquinol <=> S-Adenosyl-L-homocysteine + 5-Methoxy-2-methyl-3-(all-trans-polyprenyl)benzene-1,4-diol (R09737, EC 2.1.1.201). Catalysed by demethylmenaquinone methyltransferase / 2-methoxy-6-polyprenyl-1,4-benzoquinol methylase: MPR_0633.
Cob(II)yrinate a,c diamide => Adenosyl cobyrinate a,c diamide. 2 ATP + 2 Cob(II)yrinate a,c diamide + [Reduced NADPH---hemoprotein reductase] <=> 2 Triphosphate + 2 Adenosyl cobyrinate a,c diamide + [Oxidized NADPH---hemoprotein reductase] (R12184, EC 2.5.1.17). Catalysed by cob(I)alamin adenosyltransferase: MPR_0789.
Dimethylbenzimidazole => N1-(5-Phospho-alpha-D-ribosyl)-5,6-dimethylbenzimidazole. Nicotinate D-ribonucleotide + Dimethylbenzimidazole <=> Nicotinate + N1-(5-Phospho-alpha-D-ribosyl)-5,6-dimethylbenzimidazole + H+ (R04148, EC 2.4.2.21). Catalysed by nicotinate-nucleotide--dimethylbenzimidazole phosphoribosyltransferase: MPR_0878.
N1-(5-Phospho-alpha-D-ribosyl)-5,6-dimethylbenzimidazole => alpha-Ribazole. N1-(5-Phospho-alpha-D-ribosyl)-5,6-dimethylbenzimidazole + H2O <=> alpha-Ribazole + Orthophosphate (R04594, EC 3.1.3.73). Catalysed by alpha-ribazole phosphatase: MPR_0876.
Adenosine-GDP-cobinamide + alpha-Ribazole => Cobamide coenzyme. Cobamide coenzyme + GMP <=> Adenosine-GDP-cobinamide + alpha-Ribazole (R05223, EC 2.7.8.26). Catalysed by adenosylcobinamide-GDP ribazoletransferase: MPR_0877.
Coproporphyrin III => Fe-coproporphyrin III. Fe-coproporphyrin III + 2 H+ <=> Coproporphyrin III + Fe2+ (R11329, EC 4.99.1.9). Catalysed by protoporphyrin/coproporphyrin ferrochelatase: MPR_3476.
Glycine => Iminoglycine. Glycine + Oxygen <=> Iminoglycine + Hydrogen peroxide (R07463, EC 1.4.3.19). Catalysed by glycine oxidase: MPR_3272.
D-Fructose 6-phosphate => D-Mannose 6-phosphate. D-Mannose 6-phosphate <=> D-Fructose 6-phosphate (R00772, EC 5.3.1.8). Catalysed by mannose-6-phosphate isomerase: MPR_2923.
UDP-glucose => UDP-glucuronate. UDP-glucose + H2O + 2 NAD+ <=> UDP-glucuronate + 2 NADH + 2 H+ (R00286, EC 1.1.1.22). Catalysed by UDPglucose 6-dehydrogenase: MPR_2210.
L-Gulonate => L-Gulono-1,4-lactone. L-Gulono-1,4-lactone + H2O <=> L-Gulonate (R02933, EC 3.1.1.17). Catalysed by gluconolactonase: MPR_2731.
2-Oxo-3-hydroxy-4-phosphobutanoate <=> O-Phospho-4-hydroxy-L-threonine. O-Phospho-4-hydroxy-L-threonine + 2-Oxoglutarate <=> 2-Oxo-3-hydroxy-4-phosphobutanoate + L-Glutamate (R05085, EC 2.6.1.52). Catalysed by phosphoserine aminotransferase: MPR_0945.
3-Amino-2-oxopropyl phosphate => Pyridoxine phosphate. 3-Amino-2-oxopropyl phosphate + 1-Deoxy-D-xylulose 5-phosphate <=> Pyridoxine phosphate + Orthophosphate + 2 H2O (R05838, EC 2.6.99.2). Catalysed by pyridoxine 5-phosphate synthase: MPR_0560.
Pyridoxine phosphate => Pyridoxal phosphate. Pyridoxine phosphate + Oxygen <=> Hydrogen peroxide + Pyridoxal phosphate (R00278, EC 1.4.3.5). Catalysed by pyridoxamine 5'-phosphate oxidase: MPR_2341.
Thiamin monophosphate => Thiamine. Thiamin monophosphate + H2O <=> Thiamine + Orthophosphate (R02135, EC 3.1.3.1). Catalysed by alkaline phosphatase: MPR_1668.
Thiamine => Thiamin diphosphate. ATP + Thiamine <=> AMP + Thiamin diphosphate (R00619, EC 2.7.6.2). Catalysed by thiamine pyrophosphokinase: MPR_1817.
(2R)-O-Phospho-3-sulfolactate => (2R)-3-Sulfolactate. (2R)-O-Phospho-3-sulfolactate + H2O <=> (2R)-3-Sulfolactate + Orthophosphate (R05789, EC 3.1.3.71). Catalysed by 2-phosphosulfolactate phosphatase: MPR_1215.
3-Aminopropanal => beta-Alanine. 3-Aminopropanal + NAD+ + H2O <=> beta-Alanine + NADH + H+ (R00904, EC 1.2.1.3). Catalysed by aldehyde dehydrogenase (NAD+): MPR_1482.
8-Amino-7-(carboxyamino)nonanoate => Dethiobiotin. 8-Amino-7-(carboxyamino)nonanoate + ATP <=> Dethiobiotin + ADP + Orthophosphate (R12934, EC 6.3.3.3). Catalysed by dethiobiotin synthetase: MPR_2237.
Chorismate => 4-Amino-4-deoxychorismate. Chorismate + L-Glutamine <=> 4-Amino-4-deoxychorismate + L-Glutamate (R01716, EC 2.6.1.85). Catalysed by para-aminobenzoate synthetase component II: MPR_2506; para-aminobenzoate synthetase component I: MPR_2507.
Phylloquinol => Vitamin K1 epoxide. Gla protein + Vitamin K1 epoxide + H2O <=> Gla protein precursor + Phylloquinol + CO2 + Oxygen (R05144, EC 4.1.1.90). Catalysed by vitamin K-dependent gamma-carboxylase: MPR_0249.
Phylloquinone => Phylloquinol. Phylloquinone + NADH + H+ <=> Phylloquinol + NAD+ (R03816, EC 1.6.5.2). Catalysed by NAD(P)H dehydrogenase (quinone): MPR_0854, MPR_1417; NAD(P)H dehydrogenase (quinone): MPR_3659; NAD(P)H dehydrogenase (quinone): MPR_1652.
Heme => Heme O. Heme + H2O + trans,trans-Farnesyl diphosphate <=> Heme O + Diphosphate (R07411, EC 2.5.1.141). Catalysed by heme o synthase: MPR_0541.
Heme O => Heme A. Heme O + H2O + 2 Acceptor <=> Heme A + 2 Reduced acceptor (R07412, EC 1.17.99.9). Catalysed by heme a synthase: MPR_1836.
GTP => 7,8-Dihydroneopterin 3'-triphosphate. GTP + H2O <=> 7,8-Dihydroneopterin 3'-triphosphate + Formate (R00424, EC 3.5.4.16). Catalysed by GTP cyclohydrolase IA: MPR_1256.
7,8-Dihydroneopterin 3'-triphosphate => 6-Pyruvoyltetrahydropterin. 7,8-Dihydroneopterin 3'-triphosphate <=> 6-Pyruvoyltetrahydropterin + Triphosphate (R04286, EC 4.2.3.12). Catalysed by 6-pyruvoyltetrahydropterin/6-carboxytetrahydropterin synthase: MPR_0251, MPR_2924.
4-Methyl-5-(2-phosphooxyethyl)thiazole + 4-Amino-5-hydroxymethyl-2-methylpyrimidine diphosphate => Thiamin monophosphate. 4-Amino-5-hydroxymethyl-2-methylpyrimidine diphosphate + 4-Methyl-5-(2-phosphooxyethyl)thiazole <=> Diphosphate + Thiamin monophosphate (R03223, EC 2.5.1.3). Catalysed by thiamine-phosphate pyrophosphorylase: MPR_3380, MPR_3382.
Menaquinol => 2,3-Epoxymenaquinone. 2,3-Epoxymenaquinone + Gla protein + H2O <=> Menaquinol + Gla protein precursor + CO2 + Oxygen (R09991, EC 4.1.1.90). Catalysed by vitamin K-dependent gamma-carboxylase: MPR_0249.
Menaquinone => Menaquinol. Menaquinone + H+ + NADH <=> Menaquinol + NAD+ (R02964, EC 1.6.5.2). Catalysed by NAD(P)H dehydrogenase (quinone): MPR_0854, MPR_1417; NAD(P)H dehydrogenase (quinone): MPR_3659; NAD(P)H dehydrogenase (quinone): MPR_1652.
NAD+ => NADP+. ATP + NAD+ <=> ADP + NADP+ (R00104, EC 2.7.1.23). Catalysed by NAD+ kinase: MPR_0562.
Dihydrofolate <=> Folate. Dihydrofolate + NAD+ <=> Folate + NADH + H+ (R02235, EC 1.5.1.3). Catalysed by dihydrofolate reductase: MPR_0648.
Folate => Tetrahydrofolate. Tetrahydrofolate + 2 NAD+ <=> Folate + 2 NADH + 2 H+ (R00937, EC 1.5.1.3). Catalysed by dihydrofolate reductase: MPR_0648.
Tetrahydrofolate <=> THF-L-glutamate. ATP + Tetrahydrofolate + L-Glutamate <=> ADP + Orthophosphate + THF-L-glutamate (R00942, EC 6.3.2.17). Catalysed by dihydrofolate synthase / folylpolyglutamate synthase: MPR_2749.
Folate => Tetrahydrofolate. Tetrahydrofolate + 2 NADP+ <=> Folate + 2 NADPH + 2 H+ (R00940, EC 1.5.1.3). Catalysed by dihydrofolate reductase: MPR_0648.
Dihydrofolate <=> Folate. Dihydrofolate + NADP+ <=> Folate + NADPH + H+ (R02236, EC 1.5.1.3). Catalysed by dihydrofolate reductase: MPR_0648.
4-Amino-5-hydroxymethyl-2-methylpyrimidine => 4-Amino-2-methyl-5-(phosphooxymethyl)pyrimidine. ATP + 4-Amino-5-hydroxymethyl-2-methylpyrimidine <=> ADP + 4-Amino-2-methyl-5-(phosphooxymethyl)pyrimidine (R03471, EC 2.7.1.49). Catalysed by hydroxymethylpyrimidine/phosphomethylpyrimidine kinase: MPR_3381.
Enzyme N6-(dihydrolipoyl)lysine <=> Enzyme N6-(lipoyl)lysine. Enzyme N6-(dihydrolipoyl)lysine + NAD+ <=> Enzyme N6-(lipoyl)lysine + NADH + H+ (R07618, EC 1.8.1.4). Catalysed by dihydrolipoyl dehydrogenase: MPR_0775, MPR_0826, MPR_1814.
Pyridoxal <=> Pyridoxal phosphate. ATP + Pyridoxal <=> ADP + Pyridoxal phosphate (R00174, EC 2.7.1.35). Catalysed by pyridoxine kinase: MPR_1065.
L-Methionine => S-Adenosyl-L-methionine. Orthophosphate + Diphosphate + S-Adenosyl-L-methionine <=> ATP + L-Methionine + H2O (R00177, EC 2.5.1.6). Catalysed by S-adenosylmethionine synthetase: MPR_1119.
Nicotinamide => Nicotinate. Nicotinamide + H2O <=> Nicotinate + Ammonia (R01268, EC 3.5.1.19). Catalysed by nicotinamidase/pyrazinamidase: MPR_1825.
Nicotinate => Nicotinate D-ribonucleotide. Nicotinate D-ribonucleotide + Diphosphate + ADP + Orthophosphate <=> Nicotinate + 5-Phospho-alpha-D-ribose 1-diphosphate + ATP + H2O + H+ (R01724, EC 6.3.4.21). Catalysed by nicotinate phosphoribosyltransferase: MPR_2788.
Cob(I)alamin => Cobamide coenzyme. ATP + Cob(I)alamin <=> Triphosphate + Cobamide coenzyme (R01492, EC 2.5.1.17). Catalysed by cob(I)alamin adenosyltransferase: MPR_0789.
Pyridoxine <=> Pyridoxine phosphate. ATP + Pyridoxine <=> ADP + Pyridoxine phosphate (R01909, EC 2.7.1.35). Catalysed by pyridoxine kinase: MPR_1065.
3-(4-Hydroxyphenyl)pyruvate => Homogentisate. 3-(4-Hydroxyphenyl)pyruvate + Oxygen <=> Homogentisate + CO2 (R02521, EC 1.13.11.27). Catalysed by 4-hydroxyphenylpyruvate dioxygenase: MPR_0174.
L-Cysteine => [Enzyme]-S-sulfanylcysteine. [Enzyme]-cysteine + L-Cysteine <=> [Enzyme]-S-sulfanylcysteine + L-Alanine (R07460, EC 2.8.1.7). Catalysed by cysteine desulfurase: MPR_1519.
7,8-Dihydrobiopterin => Tetrahydrobiopterin. Tetrahydrobiopterin + NADP+ <=> 7,8-Dihydrobiopterin + NADPH + H+ (R11765, EC 1.5.1.3). Catalysed by dihydrofolate reductase: MPR_0648.
THF-polyglutamate <=> THF-polyglutamate. ATP + THF-polyglutamate(n) + L-Glutamate <=> ADP + Orthophosphate + THF-polyglutamate(n+1) (R04241, EC 6.3.2.17). Catalysed by dihydrofolate synthase / folylpolyglutamate synthase: MPR_2749.

Modules complete in this genome:
Adenine ribonucleotide biosynthesis, IMP => ADP,ATP (M00049)
Pyrimidine ribonucleotide biosynthesis, UMP => UDP/UTP,CDP/CTP (M00052)
C1-unit interconversion, prokaryotes (M00140)
Pantothenate biosynthesis, valine/L-aspartate => pantothenate (M00119)
Coenzyme A biosynthesis, pantothenate => CoA (M00120)
Heme biosynthesis, plants and bacteria, glutamate => heme (M00121)
Biotin biosynthesis, pimeloyl-ACP/CoA => biotin (M00123)
Lipoic acid biosynthesis, plants and bacteria, octanoyl-ACP => dihydrolipoyl-E2/H (M00881)
NAD biosynthesis, tryptophan => quinolinate => NAD (M00912)
